Degradation of aromatic compounds - Streptomyces noursei ZPM
KEGG pathway sall01220
Organism: Streptomyces noursei ZPM (Prokaryotes > Bacteria > Actinomycetota > Streptomyces)
Derived from the reference map by orthology, which does not show that the pathway is active here.
Class: Pathway map

Microorganisms are known to be capable of degrading diverse chemical substances including man-made chemicals in the environment that are mostly aromatic compounds. This diagram illustrates combination patterns of reaction modules for biodegradation of aromatic compounds, consisting of three main types of ring dihydroxylation modules, followed by meta- or ortho-cleavage modules, together with an optional preprocessing module for converting methyl group to carboxyl group on the aromatic ring.

Xylene degradation, xylene => methylbenzoate (module M00537, partly present):
Step 1: p-Xylene => 4-Methylbenzyl alcohol. Reaction R05288. No gene is listed for this step.
Step 2: 4-Methylbenzyl alcohol => p-Tolualdehyde. 4-Methylbenzyl alcohol + NAD+ <=> p-Tolualdehyde + NADH + H+ (R05282, EC 1.1.1.90). Catalysed by aryl-alcohol dehydrogenase: SAZ_02195, SAZ_03635.
Step 3: p-Tolualdehyde => Toluate. p-Tolualdehyde + NADP+ + H2O <=> Toluate + NADPH + H+ (R05289, EC 1.2.1.28). Catalysed by benzaldehyde dehydrogenase (NAD): SAZ_31310.
Step 4: New starting compound: o-Xylene => 2-Methylbenzyl alcohol. Reaction R05442. No gene is listed for this step.
Step 5: 2-Methylbenzyl alcohol => 2-Methylbenzaldehyde. 2-Methylbenzyl alcohol + NAD+ <=> 2-Methylbenzaldehyde + NADH + H+ (R05348, EC 1.1.1.90). Catalysed by aryl-alcohol dehydrogenase: SAZ_02195, SAZ_03635.
Step 6: 2-Methylbenzaldehyde => o-Toluate. 2-Methylbenzaldehyde + NADP+ + H2O <=> o-Toluate + NADPH + H+ (R05663, EC 1.2.1.28). Catalysed by benzaldehyde dehydrogenase (NAD): SAZ_31310.
Step 7: New starting compound: m-Xylene => 3-Methylbenzyl alcohol. Reaction R05443. No gene is listed for this step.
Step 8: 3-Methylbenzyl alcohol => 3-Methylbenzaldehyde. 3-Methylbenzyl alcohol + NAD+ <=> 3-Methylbenzaldehyde + NADH + H+ (R05347, EC 1.1.1.90). Catalysed by aryl-alcohol dehydrogenase: SAZ_02195, SAZ_03635.
Step 9: 3-Methylbenzaldehyde => m-Methylbenzoate. 3-Methylbenzaldehyde + NADP+ + H2O <=> m-Methylbenzoate + NADPH + H+ (R05664, EC 1.2.1.28). Catalysed by benzaldehyde dehydrogenase (NAD): SAZ_31310.

Trans-cinnamate degradation, trans-cinnamate => acetyl-CoA (module M00545, partly present):
Step 1: trans-Cinnamate => cis-3-(3-Carboxyethenyl)-3,5-cyclohexadiene-1,2-diol. trans-Cinnamate + Oxygen + NADH + H+ <=> cis-3-(3-Carboxyethenyl)-3,5-cyclohexadiene-1,2-diol + NAD+ (R06783, EC 1.14.12.19). Catalysed by 3-phenylpropionate/trans-cinnamate dioxygenase ferredoxin reductase component: SAZ_05415, SAZ_14275, SAZ_16000, SAZ_16005, SAZ_24785, SAZ_39540, SAZ_41630; 3-phenylpropionate/trans-cinnamate dioxygenase ferredoxin component: SAZ_07420, SAZ_09015, SAZ_13340.
Step 2: cis-3-(3-Carboxyethenyl)-3,5-cyclohexadiene-1,2-diol => trans-2,3-Dihydroxycinnamate. Reaction R06785. No gene is listed for this step.
Step 3: From the substrate of step 1: trans-Cinnamate => trans-3-Hydroxycinnamate. Reaction R06781. No gene is listed for this step.
Step 4: trans-3-Hydroxycinnamate => trans-2,3-Dihydroxycinnamate. trans-3-Hydroxycinnamate + Oxygen + NADH + H+ <=> trans-2,3-Dihydroxycinnamate + H2O + NAD+ (R06787, EC 1.14.13.127). Catalysed by 3-(3-hydroxy-phenyl)propionate hydroxylase: SAZ_12610.
Step 5: trans-2,3-Dihydroxycinnamate => 2-Hydroxy-6-ketononatrienedioate. Reaction R06788. No gene is listed for this step.
Step 6: 2-Hydroxy-6-ketononatrienedioate => 2-Hydroxy-2,4-pentadienoate. Reaction R06789. No gene is listed for this step.
Step 7: 2-Hydroxy-2,4-pentadienoate => 4-Hydroxy-2-oxopentanoate. 2-Hydroxy-2,4-pentadienoate + H2O <=> 4-Hydroxy-2-oxopentanoate (R02601, EC 4.2.1.80). Catalysed by 2-keto-4-pentenoate hydratase: SAZ_38395.
Step 8: 4-Hydroxy-2-oxopentanoate => Acetaldehyde. Acetaldehyde + Pyruvate <=> 4-Hydroxy-2-oxopentanoate (R00750, EC 4.1.3.39). Catalysed by 4-hydroxy 2-oxovalerate aldolase: SAZ_38405.
Step 9: Acetaldehyde => Acetyl-CoA. Acetaldehyde + CoA + NAD+ <=> Acetyl-CoA + NADH + H+ (R00228, EC 1.2.1.10). Catalysed by acetaldehyde dehydrogenase: SAZ_38400.

Toluene degradation, toluene => benzoate (module M00538, partly present):
Step 1: Toluene => Benzyl alcohol. Reaction R02550. No gene is listed for this step.
Step 2: Benzyl alcohol => Benzaldehyde. Benzyl alcohol + NAD+ <=> Benzaldehyde + NADH + H+ (R01763, EC 1.1.1.90). Catalysed by aryl-alcohol dehydrogenase: SAZ_02195, SAZ_03635.
Step 3: Benzaldehyde => Benzoate. Benzaldehyde + NAD+ + H2O <=> Benzoate + NADH + H+ (R01419, EC 1.2.1.28). Catalysed by benzaldehyde dehydrogenase (NAD): SAZ_31310.

Further reactions:
* 2-Hydroxymuconate <=> gamma-Oxalocrotonate (R03966, EC 5.3.2.6). Catalysed by 4-oxalocrotonate tautomerase: SAZ_05885.
* 2-Hydroxy-5-methyl-cis,cis-muconate <=> 2-Oxo-5-methyl-cis-muconate (R05389, EC 5.3.2.6). Catalysed by 4-oxalocrotonate tautomerase: SAZ_05885.
* E-Phenylitaconyl-CoA => (2S)-[(R)-Hydroxy(phenyl)methyl]succinyl-CoA. E-Phenylitaconyl-CoA + H2O <=> (2S)-[(R)-Hydroxy(phenyl)methyl]succinyl-CoA (R05599, EC 4.2.1.180). Catalysed by (E)-benzylidenesuccinyl-CoA hydratase: SAZ_06030.
* 5-Carboxymethyl-2-hydroxymuconate <=> 5-Carboxy-2-oxohept-3-enedioate (R04379, EC 5.3.3.10). Catalysed by 5-carboxymethyl-2-hydroxymuconate isomerase: SAZ_03340, SAZ_40455.
* 2-Oxo-2,3-dihydrofuran-5-acetate => 3-Oxoadipate. 2-Oxo-2,3-dihydrofuran-5-acetate + H2O <=> 3-Oxoadipate (R02991, EC 3.1.1.24). Catalysed by 3-oxoadipate enol-lactonase / 4-carboxymuconolactone decarboxylase: SAZ_31690, SAZ_33205.
* 3,4-Dihydroxybenzoate => 3-Carboxy-cis,cis-muconate. 3,4-Dihydroxybenzoate + Oxygen <=> 3-Carboxy-cis,cis-muconate (R01631, EC 1.13.11.3). Catalysed by protocatechuate 3,4-dioxygenase, alpha subunit: SAZ_02895, SAZ_31685; protocatechuate 3,4-dioxygenase, beta subunit: SAZ_02900, SAZ_31680.
* 3-Carboxy-cis,cis-muconate => 2-Carboxy-2,5-dihydro-5-oxofuran-2-acetate. 2-Carboxy-2,5-dihydro-5-oxofuran-2-acetate <=> 3-Carboxy-cis,cis-muconate (R03307, EC 5.5.1.2). Catalysed by 3-carboxy-cis,cis-muconate cycloisomerase: SAZ_02890.
* 2-Carboxy-2,5-dihydro-5-oxofuran-2-acetate => 2-Oxo-2,3-dihydrofuran-5-acetate. 2-Carboxy-2,5-dihydro-5-oxofuran-2-acetate <=> 2-Oxo-2,3-dihydrofuran-5-acetate + CO2 (R03470, EC 4.1.1.44). Catalysed by 4-carboxymuconolactone decarboxylase: SAZ_04895; 3-oxoadipate enol-lactonase / 4-carboxymuconolactone decarboxylase: SAZ_31690, SAZ_33205.
* 4-Hydroxybenzoate => 3,4-Dihydroxybenzoate. 4-Hydroxybenzoate + Oxygen + NADPH + H+ <=> 3,4-Dihydroxybenzoate + NADP+ + H2O (R01298, EC 1.14.13.2). Catalysed by p-hydroxybenzoate 3-monooxygenase: SAZ_09505, SAZ_31695.
* 3-Hydroxybenzaldehyde => 3-Hydroxybenzoate. 3-Hydroxybenzaldehyde + NAD+ + H2O <=> 3-Hydroxybenzoate + NADH + H+ (R07667, EC 1.2.1.28). Catalysed by benzaldehyde dehydrogenase (NAD): SAZ_31310.
* Phenol => 4-Hydroxybenzoate. 4-Hydroxybenzoate <=> Phenol + CO2 (R01238, EC 4.1.1.61). Catalysed by flavin prenyltransferase: SAZ_03645, SAZ_20745.
* epsilon-Caprolactone => 6-Hydroxyhexanoic acid. epsilon-Caprolactone + H2O <=> 6-Hydroxyhexanoic acid (R03751, EC 3.1.1.83). Catalysed by epsilon-lactone hydrolase: SAZ_01570.
* Adipate semialdehyde => Adipate. Adipate semialdehyde + NADP+ + H2O <=> Adipate + NADPH + H+ (R05099, EC 1.2.1.4). Catalysed by NADP-dependent aldehyde dehydrogenase: SAZ_13230.
* 3,4-Dihydroxy-9,10-secoandrosta-1,3,5(10)-triene-9,17-dione => 3-Hydroxy-5,9,17-trioxo-4,5:9,10-disecoandrosta-1(10),2-dien-4-oate. 3,4-Dihydroxy-9,10-secoandrosta-1,3,5(10)-triene-9,17-dione + Oxygen <=> 3-Hydroxy-5,9,17-trioxo-4,5:9,10-disecoandrosta-1(10),2-dien-4-oate (R04597, EC 1.13.11.25). Catalysed by 3,4-dihydroxy-9,10-secoandrosta-1,3,5(10)-triene-9,17-dione 4,5-dioxygenase: SAZ_38440.
* 3-Hydroxy-5,9,17-trioxo-4,5:9,10-disecoandrosta-1(10),2-dien-4-oate => 3-[(3aS,4S,7aS)-7a-Methyl-1,5-dioxo-octahydro-1H-inden-4-yl]propanoate. 3-Hydroxy-5,9,17-trioxo-4,5:9,10-disecoandrosta-1(10),2-dien-4-oate + H2O <=> 3-[(3aS,4S,7aS)-7a-Methyl-1,5-dioxo-octahydro-1H-inden-4-yl]propanoate + (2Z,4Z)-2-Hydroxyhexa-2,4-dienoate (R09883, EC 3.7.1.17). Catalysed by 4,5:9,10-diseco-3-hydroxy-5,9,17-trioxoandrosta-1(10),2-diene-4-oate hydrolase: SAZ_38435.
* (4R,7R)-4-Isopropenyl-7-methyl-2-oxo-oxepanone => (3R)-6-Hydroxy-3-isopropenyl-heptanoate. (4R,7R)-4-Isopropenyl-7-methyl-2-oxo-oxepanone + H2O <=> (3R)-6-Hydroxy-3-isopropenyl-heptanoate (R06390, EC 3.1.1.83). Catalysed by epsilon-lactone hydrolase: SAZ_01570.
* 3-(3-Hydroxyphenyl)propanoic acid => 3-(2,3-Dihydroxyphenyl)propanoate. 3-(3-Hydroxyphenyl)propanoic acid + Oxygen + NADH + H+ <=> 3-(2,3-Dihydroxyphenyl)propanoate + H2O + NAD+ (R06786, EC 1.14.13.127). Catalysed by 3-(3-hydroxy-phenyl)propionate hydroxylase: SAZ_12610.
* Phenylpropanoate => cis-3-(Carboxy-ethyl)-3,5-cyclo-hexadiene-1,2-diol. Phenylpropanoate + Oxygen + NADH + H+ <=> cis-3-(Carboxy-ethyl)-3,5-cyclo-hexadiene-1,2-diol + NAD+ (R06782, EC 1.14.12.19). Catalysed by 3-phenylpropionate/trans-cinnamate dioxygenase ferredoxin reductase component: SAZ_05415, SAZ_14275, SAZ_16000, SAZ_16005, SAZ_24785, SAZ_39540, SAZ_41630; 3-phenylpropionate/trans-cinnamate dioxygenase ferredoxin component: SAZ_07420, SAZ_09015, SAZ_13340.
* 1-Hydroxymethylnaphthalene => 1-Naphthaldehyde. 1-Hydroxymethylnaphthalene + NAD+ <=> 1-Naphthaldehyde + NADH + H+ (R06917, EC 1.1.1.1). Catalysed by S-(hydroxymethyl)glutathione dehydrogenase / alcohol dehydrogenase: SAZ_11640, SAZ_15300; alcohol dehydrogenase, propanol-preferring: SAZ_02530, SAZ_38650.
* (2-Naphthyl)methanol => 2-Naphthaldehyde. (2-Naphthyl)methanol + NAD+ <=> 2-Naphthaldehyde + NADH + H+ (R06927, EC 1.1.1.1). Catalysed by S-(hydroxymethyl)glutathione dehydrogenase / alcohol dehydrogenase: SAZ_11640, SAZ_15300; alcohol dehydrogenase, propanol-preferring: SAZ_02530, SAZ_38650.
